One subsystem of EMBL GEMs Trueperella pyogenes 331 TPYO, a genome-scale metabolic model of Trueperella pyogenes 331 TPYO: 5 reactions and 4 genes.
The model file names no subsystems; reactions are grouped by the subsystem or pathway that their identifiers have in BiGG, VMH, KEGG or MetaCyc, so a group may be only a fragment of its pathway.

1. Alanine racemase, EC 5.1.1.1
   L-Alanine ⇌ D-Alanine  (cytosol)
   Genes: WP_048713976.1

2. L-asparaginase, EC 3.5.1.38
   L-Asparagine + H2O → L-Aspartate + Ammonium  (cytosol)
   Genes: WP_048712934.1

3. L-aspartase, EC 4.3.1.1
   L-Aspartate → Fumarate + Ammonium  (cytosol)
   Genes: WP_048711559.1

4. Aspartate transaminase, EC 2.6.1.1
   2-Oxoglutarate + L-Aspartate ⇌ L-Glutamate + Oxaloacetate  (cytosol)
   Genes: WP_048711369.1

5. L-asparaginase, EC 3.5.1.38
   L-Asparagine + H2O → L-Aspartate + Ammonium  (periplasm)
   Genes: WP_048712934.1

Subsystem: Alanine and Aspartate Metabolism